Path2Models BMID000000141445: Vitamin B6 metabolism
Organism: Rhodobacter sphaeroides (strain ATCC 17029 / ATH 2.4.9)
18 reactions and 16 genes.
The model assigns no subsystems; reactions are grouped by the KEGG pathway of their KEGG reaction, so a group may be only a fragment of its pathway. Arrows are two-way because the pipeline did not curate directions.

1. Pyridoxamine-5'-phosphate:oxygen oxidoreductase (deaminating) (MNXR4532_i), EC 1.4.3.5
   H2O + pyridoxamine 5'-phosphate(1-) + dioxygen ⇌ NH4(+) + pyridoxal 5'-phosphate + hydrogen peroxide  (intracellular)
   Genes: Rsph17029_1020 or MetaCyc_GHC8_2268_MONOMER or MetaCyc_GHC8_1039_MONOMER

2. Pyridoxamine:oxygen oxidoreductase (deaminating) (MNXR14875_i), EC 1.4.3.5
   H2O + dioxygen + pyridoxaminium(1+) ⇌ NH4(+) + hydrogen peroxide + pyridoxal  (intracellular)
   Genes: Rsph17029_1020

3. ATP:pyridoxal 5'-phosphotransferase (MNXR4538_i), EC 2.7.1.35
   H(+) + pyridoxal 5'-phosphate + ADP ⇌ ATP + pyridoxal  (intracellular)
   Genes: Rsph17029_0571 or MetaCyc_GHC8_584_MONOMER

4. Pyridoxine:oxygen oxidoreductase (deaminating) (MNXR4540_i), EC 1.1.3.12, 1.4.3.5
   dioxygen + pyridoxine ⇌ hydrogen peroxide + pyridoxal  (intracellular)
   Genes: Rsph17029_1020

5. Pyridoxine:NADP+ 4-oxidoreductase (MNXR6914_i), EC 1.1.1.65
   H(+) + pyridoxal + NADPH ⇌ pyridoxine + NADP(+)  (intracellular)
   Genes: Rsph17029_1020

6. ATP:pyridoxine 5'-phosphotransferase (MNXR4539_i), EC 2.7.1.-, 2.7.1.35
   H(+) + pyridoxine 5'-phosphate(2-) + ADP ⇌ ATP + pyridoxine  (intracellular)
   Genes: Rsph17029_0571 or MetaCyc_GHC8_584_MONOMER

7. pyridoxine-5'-phosphate phosphohydrolase (MNXR4141_i), EC 3.1.3.74
   H2O + pyridoxine 5'-phosphate(2-) ⇌ pyridoxine + phosphate  (intracellular)
   Genes: Rsph17029_0571

8. pyridoxal-5'-phosphate phosphohydrolase (MNXR4543_i), EC 3.1.3.74
   pyridoxal + phosphate ⇌ pyridoxal 5'-phosphate + H2O  (intracellular)
   Genes: Rsph17029_0571

9. Pyridoxine 5-phosphate:oxygen oxidoreductase (MNXR4138_i), EC 1.4.3.5
   dioxygen + pyridoxine 5'-phosphate(2-) ⇌ pyridoxal 5'-phosphate + hydrogen peroxide  (intracellular)
   Genes: Rsph17029_1020 or MetaCyc_GHC8_1039_MONOMER

10. ATP:pyridoxal 5'-phosphotransferase (MNXR4534_i), EC 2.7.1.35
   H(+) + pyridoxamine 5'-phosphate(1-) + ADP ⇌ ATP + pyridoxaminium(1+)  (intracellular)
   Genes: Rsph17029_0571 or MetaCyc_GHC8_584_MONOMER

11. pyridoxamine-5'-phosphate phosphohydrolase (MNXR3064_i), EC 3.1.3.74
   H2O + pyridoxamine 5'-phosphate(1-) ⇌ pyridoxaminium(1+) + phosphate  (intracellular)
   Genes: Rsph17029_0571

12. pyridoxine 5'-phosphate synthase (MNXR8716_i), EC 2.6.99.2
   H(+) + 2 H2O + pyridoxine 5'-phosphate(2-) + phosphate ⇌ 3-ammonio-2-oxopropyl phosphate(1-) + 1-deoxy-D-xylulose 5-phosphate(2-)  (intracellular)
   Genes: Rsph17029_0305 or MetaCyc_GHC8_314_MONOMER

13. R07406 (MNXR60406_i), EC 1.1.1.262
   2 H(+) + (2S)-2-amino-3-oxo-4-(phosphonatooxy)butanoate ⇌ 3-ammonio-2-oxopropyl phosphate(1-) + CO(2)  (intracellular)

14. O-Phospho-4-hydroxy-L-threonine phospho-lyase (adding water) (MNXR239_i), EC 4.2.3.1
   H2O + 4-(phosphonooxy)-L-threonine ⇌ 4-hydroxy-L-threonine + phosphate  (intracellular)
   Genes: Rsph17029_0480

15. NAD-dependent threonine 4-phosphate dehydrogenase (MNXR56517_i), EC 1.1.1.262
   2 H(+) + NADH(2-) + (2S)-2-amino-3-oxo-4-(phosphonatooxy)butanoate ⇌ 4-(phosphonooxy)-L-threonine + NAD(+)  (intracellular)
   Genes: Rsph17029_1548 or Rsph17029_3051 or MetaCyc_GHC8_3096_MONOMER or MetaCyc_GHC8_1572_MONOMER

16. 4-phospho-D-erythronate:NAD+ 2-oxidoreductase (MNXR4160_i), EC 1.1.1.290
   H(+) + NADH(2-) + (R)-3-hydroxy-2-oxo-4-(phosphonatoooxy)butanoate ⇌ 4-O-phosphonato-D-erythronate(3-) + NAD(+)  (intracellular)
   Genes: MetaCyc_GHC8_20_MONOMER

17. D-erythrose 4-phosphate:NAD+ oxidoreductase (MNXR1822_i), EC 1.2.1.72
   H2O + D-erythrose 4-phosphate(2-) + NAD(+) ⇌ 2 H(+) + NADH(2-) + 4-O-phosphonato-D-erythronate(3-)  (intracellular)
   Genes: MetaCyc_GHC8_1629_MONOMER

18. O-Phospho-4-hydroxy-L-threonine:2-oxoglutarate aminotransferase (MNXR32039_i), EC 2.6.1.52
   2-oxoglutarate + 4-(phosphonooxy)-L-threonine ⇌ (R)-3-hydroxy-2-oxo-4-(phosphonatoooxy)butanoate + L-glutamate  (intracellular)
   Genes: Rsph17029_0019 or MetaCyc_GHC8_19_MONOMER

Genes: Rsph17029_1020, MetaCyc_GHC8_2268_MONOMER, MetaCyc_GHC8_1039_MONOMER, Rsph17029_0571, MetaCyc_GHC8_584_MONOMER, Rsph17029_0480, Rsph17029_1548, Rsph17029_3051, MetaCyc_GHC8_3096_MONOMER, MetaCyc_GHC8_1572_MONOMER, Rsph17029_0019, MetaCyc_GHC8_19_MONOMER, Rsph17029_0305, MetaCyc_GHC8_314_MONOMER, MetaCyc_GHC8_20_MONOMER, MetaCyc_GHC8_1629_MONOMER